Organism: Saccharomyces cerevisiae
Category: Metabolic

Summary:
The biosynthesis of cardiolipin (CL) begins in the endoplasmic reticulum. Glycerone phosphate interacts with an NADPH resulting in the release of NADP and glycerol 3-phosphate. Glycerol 3-phosphate reacts with glycerol-3-phosphate O-acyltransferase resulting in the release of 1-acyl-sn-glycerol 3-phosphate (lysophosphatidic acid or LysoPA). The resulting compound reacts with an acyl-CoA via lysophosphatidate acyltransferase, resulting in the release of a phosphatidic acid (PA or 1,2-diacyl-sn-glycerol 3-phosphate). Phosphatidic acid is transported to the mitochondrial outer membrane. Once in, it gets transported into the mitochondrial inner membrane. The phosphatidic acid reacts with cytidine triphosphate through a phosphatidate cytidyltransferase resulting in the release of a CDP-diacylglycerol (CDP-DG). The resulting compound reacts with a glycerol 3-phosphate through a CDP-diacylglycerol-glycerol-3-phosphate 3-phosphatidyltransferase resulting in the release of cytidine monophosphate and phosphatidylglycerophosphate (PGP). PGP reacts with phosphatidylglycerophosphatase GEP4 resulting in the release of phosphatidylglycerol (PG). PG reacts with a CDP-DG through a cardiolipin synthase resulting in the release of CL and cytidine monophosphate. Cardiolipin remodelling begins with the removal of an acyl chain to form 1-monolysocardiolipin (1-MLCL) via the lipase Cld1p. This is followed by the enzyme Taz1p transferring an acyl chain from a phospholipid (e.g. phosphatidylcholine) to reform cardiolipin.

Proteins:
Glycerol-3-phosphate O-acyltransferase 2 (GPT2, P36148); Glycerol-3-phosphate O-acyltransferase 1 (SCT1, P32784); acyl-CoA:lyso-phospholipid acyltransferase (ALE1, Q08548); Probable 1-acyl-sn-glycerol-3-phosphate acyltransferase (SLC1, P33333); Lipase 4 (TGL4, P36165); Lysophosphatidic acid:oleoyl-CoA acyltransferase 1 (LOA1, Q06508); Lipase 5 (TGL5, Q12043); CDP-diacylglycerol--glycerol-3-phosphate 3-phosphatidyltransferase (PGS1, P25578); Phosphatidate cytidylyltransferase, mitochondrial (TAM41, P53230); Phosphatidylglycerophosphatase GEP4, mitochondrial (GEP4, P38812); Protein UPS1, mitochondrial (UPS1, Q05776); Mitochondrial distribution and morphology protein 34 (MDM34, P53083); Phosphatidate cytidylyltransferase (CDS1, P38221); Mitochondrial distribution and morphology protein 35 (MDM35, O60200); Maintenance of mitochondrial morphology protein 1 (MMM1, P41800); Mitochondrial distribution and morphology protein 10 (MDM10, P18409); Mitochondrial distribution and morphology protein 12 (MDM12, Q92328); Cardiolipin synthase (CMP-forming) (CRD1, Q07560); lipase Cldp1 (CENPK1137D_3078, N1P9W4); transacylase Taz1p (CENPK1137D_1833, N1NWI7)

Metabolites:
(2E)-Hexadecenoyl-CoA; 1-MLCL(0:0/14:0/15:0/18:0); 1-palmitoylglycerol 3-phosphate; 2-MLCL(14:0/15:0/18:0/0:0); CDP-DG(14:0/15:0); CDP-DG(18:0/23:1(9Z)); CL(14:0/15:0/18:0/23:1(9Z)); Coenzyme A; Cytidine monophosphate; Cytidine triphosphate; Glycerol 3-phosphate; Glycerone phosphate; Hydrogen Ion; NADP; NADPH; PA(14:0/15:0); PG(14:0/15:0); PGP(14:0/15:0); Palmityl-CoA; Phosphate; Pyrophosphate; Water

Reactions and transport:
1. Hydrogen Ion + Glycerone phosphate + NADPH => NADP + Glycerol 3-phosphate
2. (2E)-Hexadecenoyl-CoA + Glycerol 3-phosphate => Coenzyme A + 1-palmitoylglycerol 3-phosphate; catalyst: Glycerol-3-phosphate O-acyltransferase (GPT2, SCT1)
3. Palmityl-CoA + 1-palmitoylglycerol 3-phosphate => Coenzyme A + PA(14:0/15:0); catalyst: oleoyl-CoA: lysophosphatidate acyltransferase (LOA1, ALE1, TGL4, SLC1, TGL5)
4. Transport: PA(14:0/15:0) [Mitochondrial Outer Membrane] => PA(14:0/15:0) [Inner Membrane]; transporter: Ups1/Mdm35p heterodimer (UPS1, MDM35)
5. Transport: PA(14:0/15:0) [Endoplasmic Reticulum] => PA(14:0/15:0) [Mitochondrial Outer Membrane]; transporter: ERMES COMPLEX (MMM1, MDM12, MDM10, MDM34)
6. Cytidine triphosphate + PA(14:0/15:0) + Hydrogen Ion => CDP-DG(14:0/15:0) + Pyrophosphate; catalyst: Phosphatidate cytidylyltransferase (CDS1, TAM41); EC 2.7.7.41
7. CDP-DG(14:0/15:0) + Glycerol 3-phosphate => Cytidine monophosphate + Hydrogen Ion + PGP(14:0/15:0); catalyst: CDP-diacylglycerol--glycerol-3-phosphate 3-phosphatidyltransferase (PGS1); EC 2.7.8.5
8. Water + PGP(14:0/15:0) => PG(14:0/15:0) + Phosphate; catalyst: Phosphatidylglycerophosphatase GEP4, mitochondrial (GEP4); EC 3.1.3.27
9. PG(14:0/15:0) + CDP-DG(18:0/23:1(9Z)) => Cytidine monophosphate + Hydrogen Ion + CL(14:0/15:0/18:0/23:1(9Z)); catalyst: Cardiolipin synthase (CMP-forming) (CRD1); EC 2.7.8.41
10. CL(14:0/15:0/18:0/23:1(9Z)) => CL(14:0/15:0/18:0/23:1(9Z)) (the change is not specified)
11. CL(14:0/15:0/18:0/23:1(9Z)) => 1-MLCL(0:0/14:0/15:0/18:0); catalyst: lipase Cldp1 (CENPK1137D_3078)
12. 1-MLCL(0:0/14:0/15:0/18:0) => 2-MLCL(14:0/15:0/18:0/0:0)
13. 2-MLCL(14:0/15:0/18:0/0:0) => 2-MLCL(14:0/15:0/18:0/0:0) (the change is not specified)
14. 2-MLCL(14:0/15:0/18:0/0:0) => CL(14:0/15:0/18:0/23:1(9Z)); catalyst: transacylase Taz1p (CENPK1137D_1833)

Pathway: Cardiolipin Biosynthesis CL(14:0/15:0/18:0/23:1(9Z)) (SMP0007903, PW008761)